Zeatin biosynthesis in Helicobacter pylori GAM260BSi
Subsystem of AGORA2 Helicobacter pylori GAM260BSi, a genome-scale metabolic model of Helicobacter pylori GAM260BSi, version 2.01. It holds 3 reactions and 3 genes.
Reactions are grouped by the subsystem they have in other AGORA2 strains.

1. 2-Isopentenyl-diphosphate:ATP delta2-isopentenyltransferase (2IPDPIPT)
   ATP + Dimethylallyl diphosphate + H+ <=> Isopentenyladenosine-5-triphosphate + Diphosphate  (cytoplasm)
   Genes: HMPREF1418_RS03680 or WP_001954248.1

2. O-Acetyl-L-serine acetate-lyase (adding N6-substituted adenine) (ASAL)
   O-Acetyl-L-serine + trans-Zeatin <=> Acetate + H+ + Lupinate  (cytoplasm)
   Genes: WP_001954555.1

3. 2-Isopentenyl-diphosphate:ADP delta2-isopentenyltransferase (IPDPIPT)
   ADP + Dimethylallyl diphosphate + H+ <=> Isopnetenyladenosine-5-diphosphate + Diphosphate  (cytoplasm)
   Genes: WP_001954248.1 or HMPREF1418_RS03680

Genes: HMPREF1418_RS03680, WP_001954248.1, WP_001954555.1